1307428.4 (emmamglass/Bacterial_Pathogens_GENRE_Database): genome-scale metabolic model of Fusobacterium nucleatum subsp. nucleatum ChDC F316
File 1307428.4.sbml in the GitHub repository emmamglass/Bacterial_Pathogens_GENRE_Database.

The model has 982 reactions, 1093 metabolites and 722 genes. Metabolites by compartment: cytosol 1049, extracellular 44.
The model file names no subsystems; reactions are grouped by the subsystem or pathway that their identifiers have in BiGG, VMH, KEGG or MetaCyc, so a group may be only a fragment of its pathway.

Subsystems (reactions, genes):
- Reactions with no subsystem: 153, 114
- Purine metabolism: 62, 77
- Porphyrin and chlorophyll metabolism: 46, 48
- Exchange and demand reactions: 45, 0
- Transport: 40, 0
- Fatty acid biosynthesis: 37, 15
- Pyrimidine metabolism: 31, 52
- Glycolysis / Gluconeogenesis: 23, 25
- Cysteine and methionine metabolism: 20, 21
- Aminoacyl-tRNA biosynthesis: 20, 31
- Arginine and proline metabolism: 19, 20
- Glycine, serine and threonine metabolism: 18, 17
- Lipopolysaccharide biosynthesis: 17, 22
- Glycerophospholipid metabolism: 15, 17
- Amino sugar and nucleotide sugar metabolism: 15, 14
- Phenylalanine, tyrosine and tryptophan biosynthesis: 15, 16
- One carbon pool by folate: 14, 12
- Folate biosynthesis: 14, 11
- Nicotinate and nicotinamide metabolism: 13, 13
- Pentose phosphate pathway: 13, 14
- Terpenoid backbone biosynthesis: 12, 11
- Phenylalanine metabolism: 11, 17
- Ubiquinone and other terpenoid-quinone biosynthesis: 11, 9
- Valine, leucine and isoleucine degradation: 11, 7
- Galactose metabolism: 11, 8
- Alanine, aspartate and glutamate metabolism: 10, 14
- Fructose and mannose metabolism: 9, 13
- Riboflavin metabolism: 9, 8
- Histidine metabolism: 9, 16
- Thiamine metabolism: 9, 9
- Starch and sucrose metabolism: 9, 8
- Propanoate metabolism: 8, 13
- Pyruvate metabolism: 8, 12
- Pantothenate and CoA biosynthesis: 8, 5
- Vitamin B6 metabolism: 8, 3
- Selenocompound metabolism: 7, 15
- Butanoate metabolism: 7, 10
- Lysine degradation: 7, 9
- Peptidoglycan biosynthesis: 7, 12
- Biotin metabolism: 7, 7
- Methane metabolism: 7, 7
- Fatty Acid Degradation: 7, 7
- Glycerolipid metabolism: 7, 8
- Glutathione metabolism: 6, 6
- Nitrogen metabolism: 6, 11
- Tryptophan metabolism: 5, 8
- Aminobenzoate degradation: 5, 9
- Benzoate degradation: 5, 5
- Drug metabolism - other enzymes: 5, 3
- Lysine biosynthesis: 5, 11
- D-Glutamine and D-glutamate metabolism: 4, 4
- Streptomycin biosynthesis: 4, 9
- Styrene degradation: 3, 5
- Citrate cycle (TCA cycle): 3, 6
- Pentose and glucuronate interconversions: 3, 3
- beta-Alanine metabolism: 3, 3
- Chloroalkane and chloroalkene degradation: 3, 4
- Ascorbate and aldarate metabolism: 3, 3
- fatty acid beta-oxidation II (peroxisome): 3, 4
- Monoterpenoid biosynthesis: 3, 1
- phytyl diphosphate biosynthesis: 3, 1
- Taurine and hypotaurine metabolism: 3, 4
- Valine, leucine and isoleucine biosynthesis: 3, 1
- Glyoxylate and dicarboxylate metabolism: 3, 4
- Steroid biosynthesis: 3, 1
- Sulfur metabolism: 2, 3
- Biosynthesis of type II polyketide products: 2, 1
- Toluene degradation: 2, 1
- D-Alanine metabolism: 2, 3
- Limonene and pinene degradation: 2, 2
- Butirosin and neomycin biosynthesis: 2, 2
- Tyrosine metabolism: 2, 2
- Caprolactam degradation: 2, 3
- Penicillin and cephalosporin biosynthesis: 2, 3
- Carbon fixation in photosynthetic organisms: 2, 3
- Sphingolipid metabolism: 2, 2
- Steroid degradation: 2, 2
- yersiniabactin biosynthesis: 2, 0
- Inositol phosphate metabolism: 2, 0
- C5-Branched dibasic acid metabolism: 1, 2
- acetyl-CoA fermentation to butanoate II: 1, 1
- Phosphonate and phosphinate metabolism: 1, 1
- Kdo transfer to lipid IVA III (Chlamydia): 1, 4
- Fluorobenzoate degradation: 1, 1
- Chlorocyclohexane and chlorobenzene degradation: 1, 1
- superpathway of seleno-compound metabolism: 1, 2
- Insect hormone biosynthesis: 1, 1
- citrate lyase activation: 1, 3
- glycerol degradation V: 1, 6
- molybdenum cofactor biosynthesis: 1, 3
- Fatty acid elongation: 1, 1
- Biosynthesis of ansamycins: 1, 2
- Steroid hormone biosynthesis: 1, 1
- Carotenoid biosynthesis: 1, 1
- Cyanoamino acid metabolism: 1, 1
- Phenylpropanoid biosynthesis: 1, 1
- Biosynthesis of unsaturated fatty acids: 1, 3
- Cutin, suberine and wax biosynthesis: 1, 1
- N-Glycan biosynthesis: 1, 1
- superpathway of (Kdo)2-lipid A biosynthesis: 1, 1
- Zeatin biosynthesis: 1, 1
- Retinol metabolism: 1, 1
- ethylene biosynthesis III (microbes): 1, 0
- lovastatin biosynthesis: 1, 0
- hydrogen sulfide biosynthesis II (mammalian): 1, 0
- L-isoleucine degradation I: 1, 0
- stearate biosynthesis III (fungi): 1, 0
- L-tyrosine degradation III: 1, 0
- oleate biosynthesis I (plants): 1, 0
- ethylene biosynthesis II (microbes): 1, 0
- assimilatory sulfate reduction II: 1, 0
- superpathway of chorismate metabolism: 1, 0
- superpathway of phospholipid biosynthesis I (bacteria): 1, 0
- reductive acetyl coenzyme A pathway I (homoacetogenic bacteria): 1, 0
- L-valine degradation II: 1, 0
- adenosylcobalamin biosynthesis from adenosylcobinamide-GDP II: 1, 0
- superpathway of coenzyme A biosynthesis III (mammals): 1, 0
- adenosylcobalamin biosynthesis I (anaerobic): 1, 0
- hydrogen production I: 1, 0
- iron reduction and absorption: 1, 0

Biomass reaction Biomass Reaction: 0.4 Protein biosynthesis + 0.15 RNA transcription + 0.05 DNA replication + 0.05 Lipid + 0.2 Cofactor Pool + 20 H2O + 20 ATP => Biomass + 20 ADP + 20 Phosphate